beta-alanine betaine biosynthesis in Caenorhabditis elegans
Subsystem of kaleta_new (LewisLabUCSD/celegans_reconciliation), a genome-scale metabolic model of Caenorhabditis elegans. It holds 3 reactions and 1 gene.

- S-Adenosyl-L-methionine + Beta-alanine -> H+ + S-Adenosyl-L-homocysteine + N-methyl-beta-alanine in the cytosol. RXN 6461 c (EC 2.1.1.49), encoded by anmt-3. Synonyms: none
proteins: T07C12.9
citations:
- S-Adenosyl-L-methionine + N-methyl-beta-alanine -> H+ + S-Adenosyl-L-homocysteine + N,N-dimethyl-beta-alanine in the cytosol. RXN 6462 c (EC 2.1.1.-), encoded by anmt-3. Synonyms: none
proteins: T07C12.9
citations:
- S-Adenosyl-L-methionine + N,N-dimethyl-beta-alanine -> H+ + S-Adenosyl-L-homocysteine + Beta-alanine betaine in the cytosol. RXN 6464 c (EC 2.1.1.-), encoded by anmt-3. Synonyms: none
proteins: T07C12.9
citations: